# Sulfur cycle - Amycolatopsis sp. YIM 10
KEGG pathway amyy01320
Organism: Amycolatopsis sp. YIM 10 (Prokaryotes > Bacteria > Actinomycetota > Amycolatopsis)
Projected from a reference pathway through KEGG orthologs, so not all of it need apply to this organism.
Class: Pathway map

## Assimilatory sulfate reduction, sulfate => H2S (module M00176, complete in this genome)
1. Sulfate => Adenylyl sulfate. ATP + Sulfate <=> Diphosphate + Adenylyl sulfate (R00529, EC 2.7.7.4). Catalysed by bifunctional enzyme CysN/CysC: cysNC1 (YIM_29515), cysNC3 (YIM_40615); sulfate adenylyltransferase subunit 1: cysNC2 (YIM_38355); sulfate adenylyltransferase subunit 2: cysD1 (YIM_29510), cysD2 (YIM_36860), cysD3 (YIM_38350), cysD4 (YIM_40610).
2. Adenylyl sulfate => 3'-Phosphoadenylyl sulfate. ATP + Adenylyl sulfate <=> ADP + 3'-Phosphoadenylyl sulfate (R00509, EC 2.7.1.25). Catalysed by bifunctional enzyme CysN/CysC: cysNC1, cysNC3.
3. 3'-Phosphoadenylyl sulfate => Sulfite. Thioredoxin + 3'-Phosphoadenylyl sulfate <=> Thioredoxin disulfide + Sulfite + Adenosine 3',5'-bisphosphate (R02021, EC 1.8.4.8). Catalysed by phosphoadenosine phosphosulfate reductase: cysH (YIM_38345).
4. Sulfite => Hydrogen sulfide. Hydrogen sulfide + 6 Oxidized ferredoxin + 3 H2O <=> Sulfite + 6 Reduced ferredoxin + 6 H+ (R00859, EC 1.8.7.1). Catalysed by sulfite reductase (ferredoxin): sir (YIM_38340).

## Further reactions
Hydrogen sulfide => L-Cysteine. O-Acetyl-L-serine + Hydrogen sulfide <=> L-Cysteine + Acetate (R00897, EC 2.5.1.47). Catalysed by cysteine synthase: cysM1 (YIM_12855), cysK1 (YIM_40905), sbnA6 (YIM_45195).

## Other genes on the map
YIM_23790: DoxX [K16937; EC 1.8.5.2]

## Modules complete in this genome
Cysteine biosynthesis, serine => cysteine (M00021)
Assimilatory sulfate reduction, sulfate => H2S (M00176)
